# Cardiolipin Biosynthesis CL(8:0/15:0/i-24:0/a-25:0) (PW316764)

Organism: Mus musculus
Category: Metabolic
Propagated by homology from PW233712

## Reactions among these elements
1. Dihydroxyacetone phosphate + NADH => Glycerol 3-phosphate + NAD; catalysed by Glycerol-3-phosphate dehydrogenase [NAD(+)], cytoplasmic (Gpd1)
2. Octanoyl-CoA + Glycerol 3-phosphate => Coenzyme A + LysoPA(8:0/0:0); catalysed by Glycerol-3-phosphate acyltransferase (Gpam)
3. LysoPA(8:0/0:0) + Pentadecanoyl-CoA => Coenzyme A + PA(8:0/15:0); catalysed by 1-Acyl-sn-glycerol-3-phosphate acyltransferase epsilon

## Proteins
Glycerol-3-phosphate dehydrogenase [NAD(+)], cytoplasmic (Gpd1, P13707); Glycerol-3-phosphate dehydrogenase [NAD(+)], cytoplasmic (Gpd1, Q5DTS5); 1-Acyl-sn-glycerol-3-phosphate acyltransferase epsilon (Agpat5, Q9D1E8); 1-acyl-sn-glycerol-3-phosphate acyltransferase epsilon (Agpat5, Q8CGN6); Phosphatidate cytidylyltransferase 2 (Cds2, Q99L43); Phosphatidate cytidylyltransferase 2 (Cds2, Q6NSU1); CDP-diacylglycerol--glycerol-3-phosphate 3-phosphatidyltransferase, mitochondrial (Pgs1, Q8BHF7); CDP-diacylglycerol--glycerol-3-phosphate 3-phosphatidyltransferase, mitochondrial (Pgs1, Q8R4R7); Phosphatidylglycerophosphatase and protein-tyrosine phosphatase 1 (Ptpmt1, Q66GT5); Phosphatidylglycerophosphatase and protein-tyrosine phosphatase 1 (Ptpmt1, Q9D622); Glycerol-3-phosphate acyltransferase; Cardiolipin synthase

## Genes in the diagram
Gpam, Crls1

## Metabolites
CDP-DG(i-24:0/a-25:0); Coenzyme A; Cytidine monophosphate; Cytidine triphosphate; Dihydroxyacetone phosphate; Glycerol 3-phosphate; Hydrogen Ion; LysoPA(8:0/0:0); NAD; NADH; Octanoyl-CoA; PA(8:0/15:0); Pentadecanoyl-CoA; PG(16:0/16:0); Phosphate; Pyrophosphate; Water

## Summary
Cardiolipin (CL) is an important component of the inner mitochondrial membrane where it constitutes about 20% of the total lipid composition. It is essential for the optimal function of numerous enzymes that are involved in mitochondrial energy metabolism (Wikipedia). Cardiolipin biosynthesis occurs mainly in the mitochondria, but there also exists an alternative synthesis route for CDP-diacylglycerol that takes place in the endoplasmic reticulum. This second route may supplement this pathway. All membrane-localized enzymes are coloured dark green in the image. First, dihydroxyacetone phosphate (or glycerone phosphate) from glycolysis is used by the cytosolic enzyme glycerol-3-phosphate dehydrogenase [NAD(+)] to synthesize sn-glycerol 3-phosphate. Second, the mitochondrial outer membrane enzyme glycerol-3-phosphate acyltransferase esterifies an acyl-group to the sn-1 position of sn-glycerol 3-phosphate to form 1-acyl-sn-glycerol 3-phosphate (lysophosphatidic acid or LPA). Third, the enzyme 1-acyl-sn-glycerol-3-phosphate acyltransferase converts LPA into phosphatidic acid (PA or 1,2-diacyl-sn-glycerol 3-phosphate) by esterifying an acyl-group to the sn-2 position of the glycerol backbone. PA is then transferred to the inner mitochondrial membrane to continue cardiolipin synthesis. Fourth, magnesium-dependent phosphatidate cytidylyltransferase catalyzes the conversion of PA into CDP-diacylglycerol. Fifth, CDP-diacylglycerol--glycerol-3-phosphate 3-phosphatidyltransferase synthesizes phosphatidylglycerophosphate (PGP). Sixth, phosphatidylglycerophosphatase and protein-tyrosine phosphatase dephosphorylates PGP to form phosphatidylglycerol (PG). Last, cardiolipin synthase catalyzes the synthesis of cardiolipin by transferring a phosphatidyl group from a second CDP-diacylglycerol to PG. It requires a divalent metal cation cofactor.